AGORA2 Ruminococcaceae nov ERR1022311: Pyrimidine catabolism
Organism: Ruminococcaceae nov ERR1022311
9 reactions and 4 genes.

1. DCMP Deaminase (DCMPDA), EC 3.5.4.12
   dCMP + H2O + H+ ⇌ dUMP + Ammonium  (cytosol)
   Genes: ERR1022311.contigs.RAST.CDS.2399

2. 5-Nucleotidase (dUMP) (NTD1), EC 3.1.3.5, 3.1.3.89
   dUMP + H2O → Deoxyuridine + phosphate  (cytosol)
   Genes: ERR1022311.contigs.RAST.CDS.2024

3. Dihydropyrimidinase (5, 6-Dihydrouracil) (DHPM1), EC 3.5.2.2
   5,6-dihydrouracil + H2O → N-carbamoyl-beta-alaninate + H+  (cytosol)
   Genes: ERR1022311.contigs.RAST.CDS.1619

4. Dihydropyrimidinase (Dihydrothymine) (DHPM2), EC 3.5.2.2
   5,6-dihydrothymine + H2O → 3-Ureidoisobutyrate + H+  (cytosol)
   Genes: ERR1022311.contigs.RAST.CDS.1619

5. DUTP Diphosphatase (DUTPDP), EC 3.6.1.-, 3.6.1.23, 3.6.1.9
   dUTP + H2O → dUMP + H+ + Diphosphate  (cytosol)
   Genes: ERR1022311.contigs.RAST.CDS.1897

6. 5-Nucleotidase (UMP) (NTD2), EC 3.1.3.5
   H2O + UMP → phosphate + Uridine  (cytosol)
   Genes: ERR1022311.contigs.RAST.CDS.2024

7. 5-Nucleotidase (dCMP) (NTD3), EC 3.1.3.5, 3.1.3.89
   dCMP + H2O → Deoxycytidine + phosphate  (cytosol)
   Genes: ERR1022311.contigs.RAST.CDS.2024

8. 5-Nucleotidase (CMP) (NTD4), EC 3.1.3.5, 3.1.3.91
   CMP + H2O → Cytidine + phosphate  (cytosol)
   Genes: ERR1022311.contigs.RAST.CDS.2024

9. 5-Nucleotidase (dTMP) (NTD5), EC 3.1.3.35, 3.1.3.5, 3.1.3.89
   dTMP + H2O → phosphate + Thymidine  (cytosol)
   Genes: ERR1022311.contigs.RAST.CDS.2024

Genes: ERR1022311.contigs.RAST.CDS.2399, ERR1022311.contigs.RAST.CDS.1619, ERR1022311.contigs.RAST.CDS.1897, ERR1022311.contigs.RAST.CDS.2024